# Cardiolipin Biosynthesis CL(18:1(9Z)/14:0/16:1(9Z)/14:0) (SMP0651752)

Organism: Rattus norvegicus
Category: Metabolite Pathway / Metabolic
Propagated by homology from SMP0213871

## Summary
Cardiolipin (CL) is an important component of the inner mitochondrial membrane where it constitutes about 20% of the total lipid composition. It is essential for the optimal function of numerous enzymes that are involved in mitochondrial energy metabolism (Wikipedia). Cardiolipin biosynthesis occurs mainly in the mitochondria, but there also exists an alternative synthesis route for CDP-diacylglycerol that takes place in the endoplasmic reticulum. This second route may supplement this pathway. All membrane-localized enzymes are coloured dark green in the image. First, dihydroxyacetone phosphate (or glycerone phosphate) from glycolysis is used by the cytosolic enzyme glycerol-3-phosphate dehydrogenase [NAD(+)] to synthesize sn-glycerol 3-phosphate. Second, the mitochondrial outer membrane enzyme glycerol-3-phosphate acyltransferase esterifies an acyl-group to the sn-1 position of sn-glycerol 3-phosphate to form 1-acyl-sn-glycerol 3-phosphate (lysophosphatidic acid or LPA). Third, the enzyme 1-acyl-sn-glycerol-3-phosphate acyltransferase converts LPA into phosphatidic acid (PA or 1,2-diacyl-sn-glycerol 3-phosphate) by esterifying an acyl-group to the sn-2 position of the glycerol backbone. PA is then transferred to the inner mitochondrial membrane to continue cardiolipin synthesis. Fourth, magnesium-dependent phosphatidate cytidylyltransferase catalyzes the conversion of PA into CDP-diacylglycerol. Fifth, CDP-diacylglycerol--glycerol-3-phosphate 3-phosphatidyltransferase synthesizes phosphatidylglycerophosphate (PGP). Sixth, phosphatidylglycerophosphatase and protein-tyrosine phosphatase dephosphorylates PGP to form phosphatidylglycerol (PG). Last, cardiolipin synthase catalyzes the synthesis of cardiolipin by transferring a phosphatidyl group from a second CDP-diacylglycerol to PG. It requires a divalent metal cation cofactor.

## References
PMID 15057822, PMID 22673903, PMID 15489334, PMID 15632090